AGORA2 Staphylococcus aureus M1007: Tetrahydrobiopterin metabolism
Organism: Staphylococcus aureus M1007
3 reactions and 2 genes.

1. 6, 7-Dihydropteridine Reductase (DHPR), EC 1.5.1.34
   6,7-dihydrobiopterin + H+ + NADH -> NAD+ + 5,6,7,8-tetrahydrobiopterin  (cytosol)
   Genes: U51_RS05270

2. GTP Cyclohydrolase I (GTPCI), EC 3.5.4.16
   GTP + H2O -> 7,8-dihydroneopterin 3-triphosphate(4-) + Formate + H+  (cytosol)
   Genes: 1158707.3.1122_2.peg

3. NADPH:6, 7-Dihydropteridine Oxidoreductase Ec:1.5.1.34 (r0398)
   6,7-dihydrobiopterin + H+ + NADPH -> NADP+ + 5,6,7,8-tetrahydrobiopterin  (cytosol)
   Genes: U51_RS05270

Genes: U51_RS05270, 1158707.3.1122_2.peg